Sulfur cycle - Acetobacter pasteurianus IFO 3283-07
KEGG pathway apu01320
Organism: Acetobacter pasteurianus IFO 3283-07 (Prokaryotes > Bacteria > Alphaproteobacteria > Acetobacter)
Projected from a reference pathway through KEGG orthologs, so not all of it need apply to this organism.
Class: Pathway map

Assimilatory sulfate reduction, sulfate => H2S (module M00176, complete in this genome):
(1) Sulfate => Adenylyl sulfate. ATP + Sulfate <=> Diphosphate + Adenylyl sulfate (R00529, EC 2.7.7.4). Catalysed by bifunctional enzyme CysN/CysC: APA07_11630; sulfate adenylyltransferase subunit 2: APA07_11620.
(2) Adenylyl sulfate => 3'-Phosphoadenylyl sulfate. ATP + Adenylyl sulfate <=> ADP + 3'-Phosphoadenylyl sulfate (R00509, EC 2.7.1.25). Catalysed by bifunctional enzyme CysN/CysC: APA07_11630.
(3) 3'-Phosphoadenylyl sulfate => Sulfite. Thioredoxin + 3'-Phosphoadenylyl sulfate <=> Thioredoxin disulfide + Sulfite + Adenosine 3',5'-bisphosphate (R02021, EC 1.8.4.8). Catalysed by phosphoadenosine phosphosulfate reductase: APA07_11610.
(4) Sulfite => Hydrogen sulfide. Hydrogen sulfide + 3 NADP+ + 3 H2O <=> Sulfite + 3 NADPH + 3 H+ (R00858, EC 1.8.1.2). Catalysed by sulfite reductase (NADPH) flavoprotein alpha-component: APA07_42070; sulfite reductase (NADPH) hemoprotein beta-component: APA07_11650.

Further reactions:
Hydrogen sulfide => L-Cysteine. O-Acetyl-L-serine + Hydrogen sulfide <=> L-Cysteine + Acetate (R00897, EC 2.5.1.47). Catalysed by cysteine synthase: APA07_07480, APA07_22700.

Modules complete in this genome:
Cysteine biosynthesis, serine => cysteine (M00021)
Assimilatory sulfate reduction, sulfate => H2S (M00176)
